One subsystem of Rectum.out.p_ctg.gfa.seq.fa.len.linear.fa.bin.1271 (ParkinsonLab/ChickenGIT_modeling), a genome-scale metabolic model of an organism or community that the file does not name: 4 reactions and 1 gene.

1. CDP-choline:1,2-diacyl-sn-glycerol cholinephosphotransferase, EC 2.7.8.2, 2.7.8.16
   CDPcholine + 1,2-Diacyl-sn-glycerol → H+ + CMP + Lecithin  (cytosol)
   Genes: sequence_1_1231284_1230364

2. CDP-choline:1-alkyl-2-acetylglycerol cholinephosphotransferase, EC 2.7.8.2, 2.7.8.16
   CDPcholine + 1-Alkyl-2-acetyl-sn-glycerol ⇌ H+ + CMP + 2-Acetyl-1-alkyl-sn-glycero-3-phosphocholine  (cytosol)
   Genes: sequence_1_1231284_1230364

3. CMP-N-trimethyl-2-aminoethylphosphonate:1,2-diacylglycerol cholinephosphotransferase, EC 2.7.8.2, 2.7.8.16
   1,2-Diacyl-sn-glycerol + CMP-2-trimethylaminoethylphosphonate ⇌ H+ + CMP + Diacylglyceryl-2-trimethylaminoethylphosphonate  (cytosol)
   Genes: sequence_1_1231284_1230364

4. rxn07266, EC 2.7.8.2, 2.7.8.16
   CDPcholine + 1-Alkyl-2-acylglycerol ⇌ H+ + CMP + 1-Radyl-2-acyl-sn-glycero-3-phosphocholine  (cytosol)
   Genes: sequence_1_1231284_1230364

Subsystem: phosphatidylcholine biosynthesis I